One subsystem of I46 (AGStecher/OMM12-Resource), a genome-scale metabolic model of [Clostridium] innocuum: 3 reactions and 14 genes.

1. ATP phosphohydrolase (protein-secreting), EC 7.1.2.2, 3.6.3.14
   H2O + ATP => Phosphate + H+ + ADP  (cytosol)
   Genes: ((QQR25696_1 or QQR28121_1) and QQR28119_1) or QQR24916_1 or QQR25103_1 or QQR25421_1 or QQR25495_1 or QQR25801_1 or QQR25918_1 or QQR26390_1 or QQR26713_1 or QQR27478_1 or QQR27917_1
   KEGG R00086; MetaNetX MNXR96131

2. UTP:ammonia ligase(ADP-forming), EC 6.3.4.2
   NH3 + ATP + UTP => Phosphate + 2 H+ + ADP + CTP  (cytosol)
   Genes: QQR26439_1
   KEGG R00571; MetaNetX MNXR96944

3. UTP:L-glutamine amido-ligase (ADP-forming), EC 6.3.4.2
   H2O + ATP + L-Glutamine + UTP => Phosphate + 2 H+ + ADP + L-Glutamate + CTP  (cytosol)
   Genes: QQR26439_1
   KEGG R00573; MetaNetX MNXR96945

Subsystem: UTP and CTP dephosphorylation II